Organism: Bos taurus
Category: Metabolic
Propagated by homology from PW033471

Steps:
1. NADH + Dihydroxyacetone phosphate + Hydrogen Ion => NAD + Glycerol 3-phosphate; enzyme: Glycerol-3-phosphate dehydrogenase [NAD(+)], cytoplasmic (GPD1)
2. Myristoleoyl-CoA + Glycerol 3-phosphate => Coenzyme A + LPA(14:1(9Z)/0:0); enzyme: Dihydroxyacetone phosphate acyltransferase (GNPAT)
3. Transport: LPA(14:1(9Z)/0:0) [Mitochondrial Outer Membrane] => LPA(14:1(9Z)/0:0) [Endoplasmic Reticulum Membrane]
4. LPA(14:1(9Z)/0:0) + Eicosadienoyl-CoA => Coenzyme A + PA(14:1(9Z)/20:2(11Z,14Z)); enzyme: 1-acyl-sn-glycerol-3-phosphate acyltransferase alpha (AGPAT1)
5. PA(14:1(9Z)/20:2(11Z,14Z)) + Water => DG(14:1(9Z)/20:2(11Z,14Z)/0:0) + Phosphate; enzyme: Lipin 1 (LPIN1)
6. DG(14:1(9Z)/20:2(11Z,14Z)/0:0) + Docosahexaenoyl-CoA => Coenzyme A + TG(14:1(9Z)/20:2(11Z,14Z)/22:6(4Z,7Z,10Z,13Z,16Z,19Z)); enzyme: Diacylglycerol O-acyltransferase 1 (DGAT1)

Linked pathways:
Glycolysis via Dihydroxyacetone phosphate

Proteins:
Glycerol-3-phosphate dehydrogenase [NAD(+)], cytoplasmic (GPD1, Q5EA88); Dihydroxyacetone phosphate acyltransferase (GNPAT, A4IF87); Lipin 1 (LPIN1, E1BPE8); Diacylglycerol O-acyltransferase 1 (DGAT1, Q8MK44); 1-acyl-sn-glycerol-3-phosphate acyltransferase alpha (AGPAT1, Q95JH2)

Metabolites:
Coenzyme A; DG(14:1(9Z)/20:2(11Z,14Z)/0:0); Dihydroxyacetone phosphate; Docosahexaenoyl-CoA; Eicosadienoyl-CoA; Glycerol 3-phosphate; Hydrogen Ion; LPA(14:1(9Z)/0:0); Myristoleoyl-CoA; NAD; NADH; PA(14:1(9Z)/20:2(11Z,14Z)); Phosphate; TG(14:1(9Z)/20:2(11Z,14Z)/22:6(4Z,7Z,10Z,13Z,16Z,19Z)); Water

Description:
A triglyceride (TG, triacylglycerol, TAG, or triacylglyceride) is an ester derived from glycerol and three fatty acids. Triglycerides are the main constituents of body fat in humans and other animals, as well as vegetable fat. They are also present in the blood to enable the bidirectional transference of adipose fat and blood glucose from the liver, and are a major component of human skin oils (Wikipedia). De novo biosynthesis of triglycerides is also known as the phosphatidic acid pathway, and it is mainly associated with the liver and adipose tissue. All membrane-localized enzymes are coloured dark green in the image. First, dihydroxyacetone phosphate (or glycerone phosphate) from glycolysis is used by the cytosolic enzyme glycerol-3-phosphate dehydrogenase [NAD(+)] to synthesize sn-glycerol 3-phosphate. Second, the mitochondrial outer membrane enzyme glycerol-3-phosphate acyltransferase esterifies an acyl-group to the sn-1 position of sn-glycerol 3-phosphate to form 1-acyl-sn-glycerol 3-phosphate (lysophosphatidic acid or LPA). The next three steps are localized to the endoplasmic reticulum membrane. The enzyme 1-acyl-sn-glycerol-3-phosphate acyltransferase converts LPA into phosphatidic acid (1,2-diacyl-sn-glycerol 3-phosphate) by esterifying an acyl-group to the sn-2 position of the glycerol backbone. Next, magnesium-dependent phosphatidate phosphatase catalyzes the conversion of phosphatidic acid into diacylglycerol. Last, the enzyme diacylglycerol O-acyltransferase synthesizes triacylglycerol from diacylglycerol and a fatty acyl-CoA.

References:
PMID 8944226

Pathway: De Novo Triacylglycerol Biosynthesis TG(14:1(9Z)/20:2(11Z,14Z)/22:6(4Z,7Z,10Z,13Z,16Z,19Z)) (SMP0073385, PW074401)